Pathway: Arginine biosynthesis - Bordetella pertussis B1917
KEGG pathway bpet00220
Organism: Bordetella pertussis B1917 (Prokaryotes > Bacteria > Betaproteobacteria > Bordetella)
Genes are placed on KEGG's reference pathway by orthology. The organism may not use every step.
Class: Metabolism > Amino acid metabolism

Ornithine biosynthesis, glutamate => ornithine (module M00028, complete in this genome)
1. L-Glutamate => N-Acetyl-L-glutamate. Acetyl-CoA + L-Glutamate <=> CoA + N-Acetyl-L-glutamate (R00259, EC 2.3.1.1). Catalysed by glutamate N-acetyltransferase / amino-acid N-acetyltransferase: argJ (B1917_3818); amino-acid N-acetyltransferase: argA (B1917_2248); N-acetylglutamate synthase: B1917_0004.
2. N-Acetyl-L-glutamate => N-Acetyl-L-glutamate 5-phosphate. ATP + N-Acetyl-L-glutamate <=> ADP + N-Acetyl-L-glutamate 5-phosphate (R02649, EC 2.7.2.8). Catalysed by acetylglutamate kinase: argB (B1917_0385).
3. N-Acetyl-L-glutamate 5-phosphate => N-Acetyl-L-glutamate 5-semialdehyde. N-Acetyl-L-glutamate 5-semialdehyde + Orthophosphate + NADP+ <=> N-Acetyl-L-glutamate 5-phosphate + NADPH + H+ (R03443, EC 1.2.1.38). Catalysed by N-acetyl-gamma-glutamyl-phosphate reductase: argC (B1917_0873).
4. N-Acetyl-L-glutamate 5-semialdehyde => N-Acetylornithine. N-Acetylornithine + 2-Oxoglutarate <=> N-Acetyl-L-glutamate 5-semialdehyde + L-Glutamate (R02283, EC 2.6.1.11). Catalysed by acetylornithine/N-succinyldiaminopimelate aminotransferase: argD (B1917_3319), argD (B1917_3584).
5. N-Acetylornithine => L-Ornithine. N-Acetylornithine + H2O <=> Acetate + L-Ornithine (R00669, EC 3.5.1.16). Catalysed by acetylornithine deacetylase: B1917_0439, B1917_3368. Alternatively: N-Acetylornithine + L-Glutamate <=> L-Ornithine + N-Acetyl-L-glutamate (R02282, EC 2.3.1.35). Catalysed by glutamate N-acetyltransferase / amino-acid N-acetyltransferase: argJ.

Arginine biosynthesis, ornithine => arginine (module M00844, complete in this genome)
1. Carbamoyl phosphate + L-Ornithine => L-Citrulline. Carbamoyl phosphate + L-Ornithine <=> Orthophosphate + L-Citrulline (R01398, EC 2.1.3.3). Catalysed by ornithine carbamoyltransferase: argF (B1917_3318).
2. L-Citrulline + L-Aspartate => N-(L-Arginino)succinate. ATP + L-Citrulline + L-Aspartate <=> AMP + Diphosphate + N-(L-Arginino)succinate (R01954, EC 6.3.4.5). Catalysed by argininosuccinate synthase: argG (B1917_3317).
3. N-(L-Arginino)succinate => L-Arginine + Fumarate. N-(L-Arginino)succinate <=> Fumarate + L-Arginine (R01086, EC 4.3.2.1). Catalysed by argininosuccinate lyase: argH (B1917_1149).

Further reactions
  N-Acetyl-L-citrulline => L-Citrulline. N-Acetyl-L-citrulline + H2O <=> Acetate + L-Citrulline (R09107, EC 3.5.1.16). Catalysed by acetylornithine deacetylase: B1917_0439, B1917_3368.
  L-Glutamine => Carbamoyl phosphate. 2 ATP + L-Glutamine + HCO3- + H2O <=> 2 ADP + Orthophosphate + L-Glutamate + Carbamoyl phosphate (R00575, EC 6.3.5.5). Catalysed by carbamoyl-phosphate synthase large subunit: carB (B1917_2403); carbamoyl-phosphate synthase small subunit: carA (B1917_2404).
  L-Arginine => L-Ornithine + Urea. L-Arginine + H2O <=> L-Ornithine + Urea (R00551, EC 3.5.3.1). Catalysed by arginase: B1917_3517.
  L-Glutamate <=> Ammonia. L-Glutamate + NAD+ + H2O <=> 2-Oxoglutarate + Ammonia + NADH + H+ (R00243, EC 1.4.1.3). Catalysed by glutamate dehydrogenase (NAD(P)+): gdhA (B1917_1651).
  L-Glutamate <=> Ammonia. L-Glutamate + NADP+ + H2O <=> 2-Oxoglutarate + Ammonia + NADPH + H+ (R00248, EC 1.4.1.3, 1.4.1.4). Catalysed by glutamate dehydrogenase (NAD(P)+): gdhA; glutamate dehydrogenase (NADP+): gdhA (B1917_0370).
  L-Glutamine => Ammonia. L-Glutamine + H2O <=> L-Glutamate + Ammonia (R00256, EC 6.3.5.5). Catalysed by carbamoyl-phosphate synthase large subunit: carB; carbamoyl-phosphate synthase small subunit: carA.
  Urea => Ammonia + HCO3-. Urea + 2 H2O <=> HCO3- + 2 Ammonia (R13420, EC 3.5.1.5). Catalysed by urease subunit alpha: ureC (B1917_0653); urease subunit beta: ureB (B1917_0652); urease subunit gamma: ureA (B1917_0650).
  2-Oxoglutarate => L-Glutamate. L-Aspartate + 2-Oxoglutarate <=> Oxaloacetate + L-Glutamate (R00355, EC 2.6.1.1). Catalysed by aspartate aminotransferase: aspC (B1917_2670).

Modules complete in this genome
  Ornithine biosynthesis, glutamate => ornithine (M00028)
  Arginine biosynthesis, ornithine => arginine (M00844)
